# De Novo Triacylglycerol Biosynthesis TG(21:0/19:0/12:0) (SMP0026431, PW027306)

Organism: Homo sapiens
Category: Metabolite Pathway / Metabolic

## Summary
A triglyceride (TG, triacylglycerol, TAG, or triacylglyceride) is an ester derived from glycerol and three fatty acids. Triglycerides are the main constituents of body fat in humans and other animals, as well as vegetable fat. They are also present in the blood to enable the bidirectional transference of adipose fat and blood glucose from the liver, and are a major component of human skin oils. (Wikipedia) De novo biosynthesis of triglycerides is also known as the phosphatidic acid pathway, and it is mainly associated with the liver and adipose tissue. All membrane-localized enzymes are coloured dark green in the image. First, dihydroxyacetone phosphate (or glycerone phosphate) from glycolysis is used by the cytosolic enzyme glycerol-3-phosphate dehydrogenase [NAD(+)] to synthesize sn-glycerol 3-phosphate. Second, the mitochondrial outer membrane enzyme glycerol-3-phosphate acyltransferase esterifies an acyl-group to the sn-1 position of sn-glycerol 3-phosphate to form 1-acyl-sn-glycerol 3-phosphate (lysophosphatidic acid or LPA). The next three steps are localized to the endoplasmic reticulum membrane. The enzyme 1-acyl-sn-glycerol-3-phosphate acyltransferase converts LPA into phosphatidic acid (1,2-diacyl-sn-glycerol 3-phosphate) by esterifying an acyl-group to the sn-2 position of the glycerol backbone. Next, magnesium-dependent phosphatidate phosphatase catalyzes the conversion of phosphatidic acid into diacylglycerol. Last, the enzyme diacylglycerol O-acyltransferase synthesizes triacylglycerol from diacylglycerol and a fatty acyl-CoA.

## Steps
1. NADH + Dihydroxyacetone phosphate + Hydrogen Ion => NAD + Glycerol 3-phosphate; catalyst: Glycerol-3-phosphate dehydrogenase [NAD(+)], cytoplasmic (GPD1)
2. Heneicosanoyl-CoA + Glycerol 3-phosphate => Coenzyme A + LPA(21:0/0:0); catalyst: Glycerol-3-phosphate acyltransferase 1, mitochondrial (GPAM)
3. Nonadecanoyl-CoA + LPA(21:0/0:0) => Coenzyme A + PA(21:0/19:0); catalyst: 1-acyl-sn-glycerol-3-phosphate acyltransferase alpha (AGPAT1)
4. Water + PA(21:0/19:0) => DG(21:0/19:0/0:0) + Phosphate; catalyst: Phosphatidate phosphatase LPIN1 (LPIN1)
5. Lauroyl-CoA + DG(21:0/19:0/0:0) => Coenzyme A + TG(21:0/19:0/12:0); catalyst: Diacylglycerol O-acyltransferase 1 (DGAT1)

## Linked pathways
Glycolysis via Dihydroxyacetone phosphate

## Proteins
Glycerol-3-phosphate acyltransferase 1, mitochondrial (GPAM, Q9HCL2); Glycerol-3-phosphate dehydrogenase [NAD(+)], cytoplasmic (GPD1, P21695); 1-acyl-sn-glycerol-3-phosphate acyltransferase alpha (AGPAT1, Q99943); Diacylglycerol O-acyltransferase 1 (DGAT1, O75907); Phosphatidate phosphatase LPIN1 (LPIN1, Q14693)

## Metabolites
Coenzyme A; DG(21:0/19:0/0:0); Dihydroxyacetone phosphate; Glycerol 3-phosphate; Heneicosanoyl-CoA; Hydrogen Ion; LPA(21:0/0:0); Lauroyl-CoA; NAD; NADH; Nonadecanoyl-CoA; PA(21:0/19:0); Phosphate; TG(21:0/19:0/12:0); Water

## References
PMID 18238778, PMID 21873652, PMID 16214399, PMID 8944226, PMID 24549054, PMID 7772607, PMID 14702039, PMID 17974005